new_model_v2 (LewisLabUCSD/celegans_reconciliation): Methane metabolism
Organism: an organism or community that the file does not name
6 reactions and 13 genes.

1. methanol:hydrogen-peroxide oxidoreductase
   Hydrogen peroxide + Methanol => 2 H2O + Formaldehyde  (cytosol)
   Genes: (Y54G11A.6 or Y54G11A.5 or Y54G11A.13) or (Y38C1AA.11)

2. formaldehyde glutathione ligase (spontaneous)
   Formaldehyde + Reduced glutathione <=> S-hydroxymethylglutathione  (cytosol)
   Genes: NA

3. S-(hydroxymethyl)glutathione dehydrogenase
   NAD+ + S-hydroxymethylglutathione <=> H+ + NADH + S-Formylglutathione  (cytosol)
   Genes: H24K24.3 or Y50D4C.2

4. S-Formylglutathione hydrolase
   H2O + S-Formylglutathione <=> H+ + Formate + Reduced glutathione  (cytosol)
   Genes: Y48G10A.1

5. S-(hydroxymethyl)glutathione:NADP+ oxidoreductase
   NADP+ + S-hydroxymethylglutathione <=> H+ + NADPH + S-Formylglutathione  (cytosol)
   Genes: H24K24.3 or Y50D4C.2

6. trimethylamine monooxygenase
   NADPH + O2 + trimethylamine <=> H2O + NADP+ + Trimethylamine N-oxide  (cytosol)
   Genes: K08C7.2 or K08C7.5 or Y39A1A.19 or F53F4.5 or H24K24.5